Steroid metabolism in Homo sapiens
Subsystem of workspace (SysBioChalmers/LiverCellMetabolismSimulation), a genome-scale metabolic model of Homo sapiens. It holds 77 reactions and 96 genes.

reaction | equation | compartment | EC | gene rule | PMID
HMR_1644: 3Alpha, 7Alpha, 12Alpha-Trihydroxy-5Beta-Cholest-24-Enoyl Coenzyme A Hydratase | 3alpha,7alpha,12alpha-trihydroxy-5beta-cholest-24-enoyl-CoA + H2O → (24R,25R)3alpha,7alpha,12alpha,24-tetrahydroxy-5beta-cholestanoyl-CoA | mitochondrion | 4.2.1.107 | HSD17B4 | -
HMR_1651: 3-Hydroxyacyl Coenzyme A Dehydrogenase | (24R,25R)3alpha,7alpha,12alpha,24-tetrahydroxy-5beta-cholestanoyl-CoA + NAD+ ⇌ 3alpha,7alpha,12alpha-trihydroxy-5beta-24-oxocholestanoyl-CoA + H+ + NADH | mitochondrion | 1.1.1.35, 1.1.1.211 | HSD17B10 or HADHA or HADH | -
HMR_1920 | cholesterol-sulfate + H2O → cholesterol + sulfate | cytosol | 3.1.6.2 | STS | -
HMR_1924 | cholesterol + STAR → cholesterol-STAR | cytosol | - | STARD7 or STARD8 or STARD13 or STAR or STARD9 or STARD4 or STARD5 or STARD6 or STARD10 | -
HMR_1932 | cholesterol + H+ + O2 + 2 reduced adrenal ferredoxin → 20-hydroxycholesterol + H2O + 2 oxidized adrenal ferredoxin | cytosol | 1.14.15.6 | CYP11A1 | -
HMR_1933 | 20-hydroxycholesterol + H+ + NADPH + O2 → 17alpha,20alpha-dihydroxycholesterol + H2O + NADP+ | cytosol | 1.14.99.9 | CYP17A1 | -
HMR_1934 | 17alpha,20alpha-dihydroxycholesterol + 4 H+ + 2 O2 + 4 reduced adrenal ferredoxin → 17alpha-hydroxypregnenolone + 3 H2O + isocaproic-aldehyde + 4 oxidized adrenal ferredoxin | cytosol | 1.14.15.6 | CYP11A1 | -
HMR_1948: 17Alpha-Hydroxypregnenolone, Hydrogen-Donor:Oxygen Oxidoreductase (21-Hydroxylating) | 17alpha-hydroxypregnenolone + H+ + NADPH + O2 → 17alpha,21-dihydroxypregnenolone + H2O + NADP+ | cytosol | 1.14.99.10 | ENSG00000198457 or CYP21A2 or ENSG00000235134 | -
HMR_1949: 3Beta-Hydroxy-Delta5-Steroid Dehydrogenase | 17alpha,21-dihydroxypregnenolone + NAD+ → 11-deoxycortisol + H+ + NADH | cytosol | 1.1.1.145, 5.3.3.1 | HSD3B1 or HSD3B2 | -
HMR_1950 | 17alpha,21-dihydroxypregnenolone + O2 + reduced ferredoxin → 11beta,17alpha,21-trihydroxypregnenolone + H2O + oxidized ferredoxin | cytosol | 1.14.15.4 | CYP11B1 or CYP11B2 | -
HMR_1951 | 11beta,17alpha,21-trihydroxypregnenolone + NAD+ → cortisol + H+ + NADH | cytosol | 1.1.1.145, 5.3.3.1 | HSD3B1 or HSD3B2 | -
HMR_1990: 21-Deoxycortisol, Hydrogen-Donor:Oxygen Oxidoreductase (21-Hydroxylating) | cortisol + H2O + NADP+ → 21-deoxycortisol + H+ + NADPH + O2 | cytosol | 1.14.99.10 | ENSG00000198457 or CYP21A2 or ENSG00000235134 | -
HMR_1991: Steroid, Hydrogen-Donor:Oxygen Oxidoreductase (17-Alpha-Hydroxylating) | 21-deoxycortisol + H2O + NADP+ → 11beta-hydroxyprogesterone + H+ + NADPH + O2 | cytosol | 1.14.99.9 | CYP17A1 | -
HMR_1992: 11Beta-Hydroxyprogesterone, Hydrogen-Donor:Oxygen Oxidoreductase (21-Hydroxylating) | 11beta-hydroxyprogesterone + H+ + NADPH + O2 → corticosterone + H2O + NADP+ | cytosol | 1.14.99.10 | ENSG00000198457 or CYP21A2 or ENSG00000235134 | -
HMR_7973 | 17alpha-hydroxypregnenolone + NAD+ → 17alpha-hydroxyprogesterone + H+ + NADH | cytosol | 5.3.3.1 | HSD3B1 or HSD3B2 | -
HMR_1989: Steroid, Reduced-Adrenal-Ferredoxin:Oxygen Oxidoreductase (11-Hydroxylating) | 17alpha-hydroxyprogesterone + H+ + NADPH + O2 → 21-deoxycortisol + H2O + NADP+ | cytosol | 1.14.15.4 | CYP11B1 or CYP11B2 | -
HMR_1931 | H+ + isocaproic-aldehyde + NADPH → 4-methylpentan-1-ol + NADP+ | cytosol | 1.1.1.21 | AKR1B1 or AKR1B10 | -
HMR_1935 | 20-hydroxycholesterol + 2 H+ + O2 + 2 reduced adrenal ferredoxin → 20alpha,22beta dihydroxycholesterol + H2O + 2 oxidized adrenal ferredoxin | cytosol | 1.14.15.6 | CYP11A1 | -
HMR_1926 | cholesterol-STAR → cholesterol + STAR | mitochondrion | - | - | -
HMR_1927: HMR 1927 | cholesterol + H+ + NADPH + O2 → 22beta-hydroxycholesterol + H2O + NADP+ | mitochondrion | 1.14.13.- | COQ6 or CYP2E1 or CYP4V2 | -
HMR_1928: 22Beta-Hydroxycholesterol:Oxygen Oxidoreductase (Side-Chain-Cleaving) | 22beta-hydroxycholesterol + H+ + NADPH + O2 → 20alpha,22beta dihydroxycholesterol + H2O + NADP+ | mitochondrion | 1.14.15.16 | CYP11A1 | -
HMR_1929: 20Alpha, 22Beta-Dihydroxycholesterol, Ferredoxin:Oxygen Oxidoreductase (Side-Chain-Cleaving) | 20alpha,22beta dihydroxycholesterol + H+ + NADPH + O2 → 2 H2O + isocaproic-aldehyde + NADP+ + pregnenolone | mitochondrion | 1.14.15.16 | CYP11A1 | -
HMR_7935 | cholesterol + H+ + NADPH + 2 O2 → 2 H2O + isocaproic-aldehyde + NADP+ + pregnenolone | mitochondrion | 1.14.15.6 | CYP11A1 | -
HMR_1940: Pregnenolone, Hydrogen-Donor:Oxygen Oxidoreductase (21-Hydroxylating) | H+ + NADPH + O2 + pregnenolone → 21-hydroxypregnenolone + H2O + NADP+ | cytosol | 1.14.99.10 | ENSG00000198457 or CYP21A2 or ENSG00000235134 | -
HMR_1941: 3Beta-Hydroxy-Delta5-Steroid Dehydrogenase | 21-hydroxypregnenolone + NAD+ → 11-deoxycorticosterone + H+ + NADH | cytosol | 1.1.1.145, 5.3.3.1 | HSD3B1 or HSD3B2 | -
HMR_1942 | 11-deoxycorticosterone + O2 + reduced ferredoxin → corticosterone + H2O + oxidized ferredoxin | cytosol | 1.14.15.4 | CYP11B1 or CYP11B2 | -
HMR_1943 | H+ + NADPH + O2 + pregnenolone → 7alpha-hydroxypregnenolone + H2O + NADP+ | cytosol | 1.14.13.100 | CYP7B1 | -
HMR_2003 | 3alpha-hydroxy-5alpha-pregnan-20-one + NADP+ ⇌ 5alpha-pregnane-3,20-dione + H+ + NADPH | cytosol | 1.1.1.213 | AKR1C2 or AKR1C1 or AKR1C3 or AKR1C4 | -
HMR_2002: Transferred to 1.3.1.30 And 1.3.1.22 | 5alpha-pregnane-3,20-dione + NADP+ ⇌ H+ + NADPH + progesterone | cytosol | 1.3.1.30 | - | -
HMR_1993: Progesterone, Reduced Ferredoxin:Oxygen Oxidoreductase (11-Hydroxylating) | H+ + NADPH + O2 + progesterone → 11beta-hydroxyprogesterone + H2O + NADP+ | cytosol | 1.14.15.4 | CYP11B1 or CYP11B2 | -
HMR_2007: Steroid 21-Monooxygenase | H+ + NADPH + O2 + progesterone → 11-deoxycorticosterone + H2O + NADP+ | cytosol | 1.14.99.10 | ENSG00000198457 or CYP21A2 or ENSG00000235134 | -
HMR_7976 | H+ + NADPH + progesterone → 20alpha-hydroxy-4-pregnen-3-one + NADP+ | cytosol | - | AKR1C1 | -
HMR_2004 | 5alpha-pregnane-3,20-dione + H+ + NADH ⇌ allopregnanolone + NAD+ | cytosol | 1.1.1.50 | AKR1C4 | -
HMR_2005 | allopregnanolone + H+ + NADH + O2 → 21-hydroxyallopregnanolone + H2O + NAD+ | cytosol | 1.14.99.10 | ENSG00000198457 or CYP21A2 or ENSG00000235134 | -
HMR_2009 | 11-deoxycorticosterone + H+ + NADPH + O2 → corticosterone + H2O + NADP+ | mitochondrion | 1.14.15.4 | CYP11B1 or CYP11B2 | -
HMR_2010: Corticosterone 18-Monooxygenase | corticosterone + H+ + NADPH + O2 → 18-hydroxycorticosterone + H2O + NADP+ | mitochondrion | 1.14.15.5 | CYP11B2 | -
HMR_2011: Corticosterone 18-Monooxygenase | 18-hydroxycorticosterone + H+ + NADPH + O2 → aldosterone + 2 H2O + NADP+ | mitochondrion | 1.14.15.5 | CYP11B2 | -
HMR_4766 | bilirubin + 2 UDP-glucuronate → bilirubin-bisglucuronoside + 2 UDP | endoplasmic reticulum | 2.4.1.17 | UGT2B10 or UGT2A3 or UGT2B28 or UGT3A1 or UGT2B4 or UGT1A6 or UGT3A2 or UGT2B7 or UGT2A1 or UGT2B15 or UGT2B17 or UGT2B11 or UGT1A5 or UGT1A9 or UGT1A1 or ENSG00000242366 or UGT1A10 or UGT1A3 or UGT1A7 or UGT1A4 | -
HMR_6793 | iodine + tyrosine → 3-iodo-L-tyrosine + hydroiodic acid | cytosol | 1.11.1.8 | TPO | -
HMR_6794 | 3-iodo-L-tyrosine + iodine → 3,5-diiodo-L-tyrosine + hydroiodic acid | cytosol | 1.11.1.8 | TPO | -
HMR_6795 | 2 3,5-diiodo-L-tyrosine + H2O2 → dehydroalanine + 2 H2O + thyroxine | cytosol | 1.11.1.8 | TPO | -
HMR_6796 | 3,5-diiodo-L-tyrosine + 3-iodo-L-tyrosine + H2O2 → dehydroalanine + 2 H2O + triiodothyronine | cytosol | 1.11.1.8 | TPO | -
HMR_7930 | NAD+ + pregnenolone → H+ + NADH + progesterone | cytosol | 5.3.3.1 | HSD3B1 or HSD3B2 | -
HMR_7934 | 11-deoxycorticosterone + H+ + NADPH + 2 O2 → aldosterone + 2 H2O + NADP+ | mitochondrion | 1.14.15.5 | CYP11B2 | -
HMR_7936 | 17alpha-hydroxypregnenolone + H+ + NADPH + 0.5 O2 → acetaldehyde + dehydroepiandrosterone + H2O + NADP+ | endoplasmic reticulum | 1.14.99.9 | CYP17A1 | -
HMR_7954 | dehydroepiandrosterone + NAD+ → 4-androstene-3,17-dione + H+ + NADH | endoplasmic reticulum | 5.3.3.1 | HSD3B1 or HSD3B2 | -
HMR_7940 | 4-androstene-3,17-dione + H+ + NADPH + 2 O2 → estrone + formate + 2 H2O + NADP+ | endoplasmic reticulum | - | CYP3A43 or CYP2D6 or CYP3A5 or CYP2C18 or CYP2E1 or CYP2J2 or CYP19A1 or CYP1B1 or CYP2C9 or CYP2C8 or CYP1A1 or CYP1A2 or CYP4B1 or CYP2U1 or CYP3A4 or CYP3A7 or CYP2S1 or CYP4F11 or CYP4Z1 or CYP4F12 or CYP4X1 or CYP4F8 or CYP2B6 or CYP2F1 or CYP2A13 or CYP2A7 or CYP2A6 | -
HMR_7962 | estrone + UDP-glucuronate → estrone-glucuronide + UDP | endoplasmic reticulum | 2.4.1.17 | ENSG00000242366 or UGT1A10 | -
HMR_7968 | estrone + H+ + NADH → estradiol-17beta + NAD+ | endoplasmic reticulum | 1.1.1.62, 1.1.1.64 | HSD17B6 or HSD17B2 or ENSG00000099251 or HSD17B1 or ENSG00000112474 or HSD17B7 or HSD17B12 or HSD17B11 or HSD17B8 or ENSG00000225312 or ENSG00000228357 or ENSG00000228712 or ENSG00000232357 | -
HMR_7648 | estradiol-17beta + UDP-glucuronate → estradiol-17beta 3-glucuronide + UDP | endoplasmic reticulum | 2.4.1.17 | UGT2B10 or UGT2A3 or UGT2B28 or UGT3A1 or UGT2B4 or UGT1A6 or UGT3A2 or UGT2B7 or UGT2A1 or UGT2B15 or UGT2B17 or UGT2B11 or UGT1A5 or UGT1A9 or UGT1A1 or ENSG00000242366 or UGT1A10 or UGT1A3 or UGT1A7 or UGT1A4 | -
HMR_2041: 17Beta-Estradiol 17-Dehydrogenase | estrone [endoplasmic reticulum] + H+ [cytosol] + NADPH [endoplasmic reticulum] → estradiol-17beta [endoplasmic reticulum] + NADP+ [endoplasmic reticulum] | several | 1.1.1.62, 1.1.1.64 | HSD17B6 or HSD17B2 or ENSG00000099251 or HSD17B1 or ENSG00000112474 or HSD17B7 or HSD17B12 or HSD17B11 or HSD17B8 or ENSG00000225312 or ENSG00000228357 or ENSG00000228712 or ENSG00000232357 | -
HMR_7955 | 4-androstene-3,17-dione + H+ + NADH → NAD+ + testosterone | endoplasmic reticulum | 1.1.1.239 | HSD17B2 or HSD17B8 or HSD17B6 | -
HMR_7941 | H+ + NADPH + 2 O2 + testosterone → estradiol-17beta + formate + 2 H2O + NADP+ | endoplasmic reticulum | - | CYP3A43 or CYP2D6 or CYP3A5 or CYP2C18 or CYP2E1 or CYP2J2 or CYP19A1 or CYP1B1 or CYP2C9 or CYP2C8 or CYP1A1 or CYP1A2 or CYP4B1 or CYP2U1 or CYP3A4 or CYP3A7 or CYP2S1 or CYP4F11 or CYP4Z1 or CYP4F12 or CYP4X1 or CYP4F8 or CYP2B6 or CYP2F1 or CYP2A13 or CYP2A7 or CYP2A6 | -
HMR_7957 | H+ + NADPH + O2 + testosterone → 19-hydroxytestosterone + H2O + NADP+ | endoplasmic reticulum | 1.14.14.1 | CYP3A43 | -
HMR_7958 | H+ + NADPH + O2 + testosterone → 6beta-hydroxytestosterone + H2O + NADP+ | endoplasmic reticulum | 1.14.14.1 | CYP3A7 | -
HMR_7959 | testosterone + UDP-glucuronate → testosterone glucuronide + UDP | endoplasmic reticulum | 2.4.1.17 | UGT2B28 or UGT2B7 or UGT2B17 or ENSG00000242366 or UGT1A10 | -
HMR_7939 | 17alpha-hydroxypregnenolone + NAD+ → 17alpha-hydroxyprogesterone + H+ + NADH | endoplasmic reticulum | 5.3.3.1 | HSD3B1 or HSD3B2 | -
HMR_7928 | 17alpha-hydroxyprogesterone + H+ + NADPH + O2 → 11-deoxycortisol + H2O + NADP+ | endoplasmic reticulum | 1.14.99.10 | ENSG00000235134 | -
HMR_7938 | 17alpha-hydroxyprogesterone + H+ + NADPH + 0.5 O2 → 4-androstene-3,17-dione + acetaldehyde + H2O + NADP+ | endoplasmic reticulum | 1.14.99.9 | CYP17A1 | -
HMR_7942 | cortisone + H+ + NADPH ⇌ cortisol + NADP+ | endoplasmic reticulum | 1.1.1.146 | HSD11B1 | -
HMR_7943 | cortisone + H+ + NADH ⇌ cortisol + NAD+ | endoplasmic reticulum | 1.1.1.- | HSD11B2 | -
HMR_7945 | estrone 3-sulfate + H2O → estrone + sulfate | endoplasmic reticulum | 3.1.6.2 | STS | -
HMR_7948 | H2O + pregnenolone sulfate → pregnenolone + sulfate | endoplasmic reticulum | 3.1.6.2 | STS | -
HMR_7931 | NAD+ + pregnenolone → H+ + NADH + progesterone | endoplasmic reticulum | 5.3.3.1 | HSD3B1 or HSD3B2 | -
HMR_7932 | H+ + NADPH + O2 + progesterone → 11-deoxycorticosterone + H2O + NADP+ | endoplasmic reticulum | 1.14.99.10 | ENSG00000235134 | -
HMR_7937 | H+ + NADPH + O2 + progesterone → 17alpha-hydroxyprogesterone + H2O + NADP+ | endoplasmic reticulum | 1.14.99.9 | CYP17A1 | -
HMR_7950 | cholesterol-sulfate + H2O → cholesterol + sulfate | endoplasmic reticulum | 3.1.6.2 | STS | -
HMR_7952 | dehydroepiandrosterone sulfate + H2O → dehydroepiandrosterone + sulfate | endoplasmic reticulum | 3.1.6.2 | STS | -
HMR_7965 | androsterone + UDP-glucuronate → androsterone-glucuronide + UDP | endoplasmic reticulum | 2.4.1.17 | UGT2B28 or UGT2B7 or UGT2B17 or ENSG00000242366 or UGT1A10 | -
HMR_7970 | androsterone + H+ + NADPH + 1.5 O2 → 16alpha-hydroxydehydroepiandrosterone + 2 H2O + NADP+ | endoplasmic reticulum | 1.1.1.270 | HSD17B7 | -
HMR_7971 | 16alpha-hydroxydehydroepiandrosterone + H+ + NADH → 5alpha-androstane-3,17-dione + H2O + NAD+ | endoplasmic reticulum | 5.3.3.1 | HSD3B1 or HSD3B2 | -
HMR_7972 | 16alpha-hydroxydehydroepiandrosterone + H+ + NADPH → 5alpha-androstane-3,17-dione + H2O + NADP+ | endoplasmic reticulum | 5.3.3.1 | HSD3B1 or HSD3B2 | -
HMR_7974 | 5-alpha-dihydrotestosterone + PAPS → 5alpha-dihydrotestosterone-sulfate + PAP | cytosol | 2.8.2.14 | SULT2A1 | -
HMR_7978 | PAPS + testosterone → PAP + testosterone sulfate | cytosol | 2.8.2.14 | SULT2A1 | -
HMR_7980 | etiocholanolone + UDP-glucuronate → etiocholan-3alpha-ol-17-one 3-glucuronide + UDP | endoplasmic reticulum | 2.4.1.17 | ENSG00000242366 or UGT1A10 | -
HMR_7984 | estriol + UDP-glucuronate → 16-glucuronide-estriol + UDP | endoplasmic reticulum | 2.4.1.17 | UGT2B28 or UGT2B4 or ENSG00000242366 or UGT1A10 | -
HMR_7987 | 5-alpha-dihydrotestosterone + UDP-glucuronate → 5alpha-dihydrotestosterone-glucuronide + UDP | endoplasmic reticulum | 2.4.1.17 | UGT2B28 or UGT2B4 or ENSG00000242366 or UGT1A10 | -

Genes: HSD17B4, HSD17B10, HADHA, HADH, STS, STARD7, STARD8, STARD13, STAR, STARD9, STARD4, STARD5, STARD6, STARD10, COQ6, CYP2E1, CYP4V2, CYP11A1, AKR1B1, AKR1B10, CYP17A1, ENSG00000198457, CYP21A2, ENSG00000235134, HSD3B1, HSD3B2, CYP11B1, CYP11B2, CYP7B1, AKR1C2, AKR1C1, AKR1C3, AKR1C4, UGT2B10, UGT2A3, UGT2B28, UGT3A1, UGT2B4, UGT1A6, UGT3A2, UGT2B7, UGT2A1, UGT2B15, UGT2B17, UGT2B11, UGT1A5, UGT1A9, UGT1A1, ENSG00000242366, UGT1A10, UGT1A3, UGT1A7, UGT1A4, TPO, CYP3A43, CYP2D6, CYP3A5, CYP2C18, CYP2J2, CYP19A1, CYP1B1, CYP2C9, CYP2C8, CYP1A1, CYP1A2, CYP4B1, CYP2U1, CYP3A4, CYP3A7, CYP2S1, CYP4F11, CYP4Z1, CYP4F12, CYP4X1, CYP4F8, CYP2B6, CYP2F1, CYP2A13, CYP2A7, CYP2A6, HSD11B1, HSD11B2, HSD17B2, HSD17B8, HSD17B6, ENSG00000099251, HSD17B1, ENSG00000112474, HSD17B7, HSD17B12, HSD17B11, ENSG00000225312, ENSG00000228357, ENSG00000228712, ENSG00000232357, SULT2A1